A KEGG organism pathway
Organism: Trichosporon asahii var. asahii (Eukaryotes > Fungi > Basidiomycetes > Tremellomycetes) (part 8 of 8)
Genes are placed on KEGG's reference pathway by orthology. The organism may not use every step.

Further reactions:
  D-Glucosamine <=> D-Glucosaminide. D-Glucosamine + D-Glucosaminide <=> D-Glucosaminide + H2O (R01966, EC 3.2.1.165). Catalysed by exo-1,4-beta-D-glucosaminidase: A1Q1_02923.
  O-Acetyl-L-homoserine <=> L-Homocysteine. O-Acetyl-L-homoserine + Thiosulfate + Thioredoxin + H+ <=> L-Homocysteine + Sulfite + Thioredoxin disulfide + Acetate (R02026). Catalysed by cystathionine gamma-synthase: A1Q1_00652.
  Imidazole-4-acetaldehyde <=> Imidazole-4-acetate. Imidazole-4-acetaldehyde + NAD+ + H2O <=> Imidazole-4-acetate + NADH + H+ (R04065, EC 1.2.1.3). Catalysed by aldehyde dehydrogenase (NAD+): A1Q1_00150, A1Q1_02261, A1Q1_02790, A1Q1_04064, A1Q1_04200, A1Q1_04835, A1Q1_05461; aldehyde dehydrogenase family 7 member A1: A1Q1_08027.
  N-Methylhistamine <=> Methylimidazole acetaldehyde. N-Methylhistamine + H2O + Oxygen <=> Methylimidazole acetaldehyde + Ammonia + Hydrogen peroxide (R04674, EC 1.4.3.4). Catalysed by monoamine oxidase: A1Q1_06317.
  5alpha-Pregnane-3,20-dione <=> Progesterone. 5alpha-Pregnane-3,20-dione + NADP+ <=> Progesterone + NADPH + H+ (R02208, EC 1.3.1.22). Catalysed by 3-oxo-5-alpha-steroid 4-dehydrogenase 1: A1Q1_00751.
  Arachidonate <=> Phosphatidylcholine. Phosphatidylcholine + H2O <=> 1-Acyl-sn-glycero-3-phosphocholine + Arachidonate (R01317, EC 3.1.1.4). Catalysed by secretory phospholipase A2: A1Q1_04664.
  Nicotinamide-beta-riboside <=> Nicotinamide D-ribonucleotide. Nicotinamide D-ribonucleotide + H2O <=> Nicotinamide-beta-riboside + Orthophosphate (R02323, EC 3.1.3.5). Catalysed by 5'-nucleotidase: A1Q1_04353.
  Nicotinamide D-ribonucleotide <=> NAD+. NAD+ + H2O <=> AMP + Nicotinamide D-ribonucleotide (R00103, EC 3.6.1.22). Catalysed by NAD+ diphosphatase: A1Q1_02010.
  Nicotinamide D-ribonucleotide <=> NAD+. ATP + Nicotinamide D-ribonucleotide <=> Diphosphate + NAD+ (R00137, EC 2.7.7.1, 2.7.7.18). Catalysed by nicotinamide mononucleotide adenylyltransferase: A1Q1_04430; nicotinamide-nucleotide adenylyltransferase: A1Q1_07760.
  Nicotinamide-beta-riboside <=> Nicotinamide D-ribonucleotide. ATP + Nicotinamide-beta-riboside <=> ADP + Nicotinamide D-ribonucleotide (R02324, EC 2.7.1.22). Catalysed by nicotinamide/nicotinate riboside kinase: A1Q1_05739.
  L-Rhamnofuranose <=> L-Rhamnono-1,4-lactone. L-Rhamnofuranose + NAD+ <=> L-Rhamnono-1,4-lactone + NADH + H+ (R03942, EC 1.1.1.173). Catalysed by L-rhamnose 1-dehydrogenase: A1Q1_01844.
  L-Rhamnonate <=> 2-Dehydro-3-deoxy-L-rhamnonate. L-Rhamnonate <=> 2-Dehydro-3-deoxy-L-rhamnonate + H2O (R03774, EC 4.2.1.90). Catalysed by L-rhamnonate dehydratase: A1Q1_01843.
  Deoxyuridine <=> dUMP. dUMP + H2O <=> Deoxyuridine + Orthophosphate (R02102, EC 3.1.3.5, 3.1.3.89). Catalysed by 5'-nucleotidase: A1Q1_04353; 5'-deoxynucleotidase: A1Q1_02187.
  Cinnamoyl-CoA <=> trans-Cinnamate. ATP + trans-Cinnamate + CoA <=> AMP + Diphosphate + Cinnamoyl-CoA (R02255, EC 6.2.1.12). Catalysed by 4-coumarate--CoA ligase: A1Q1_05489.
  N-Trimethyl-2-aminoethylphosphonate <=> CMP-N-trimethyl-2-aminoethylphosphonate. CTP + N-Trimethyl-2-aminoethylphosphonate <=> Diphosphate + CMP-N-trimethyl-2-aminoethylphosphonate (R02590, EC 2.7.7.15). Catalysed by choline-phosphate cytidylyltransferase: A1Q1_03606.
  beta-D-Fructose 6-phosphate <=> alpha-D-Glucose 6-phosphate. alpha-D-Glucose 6-phosphate <=> beta-D-Fructose 6-phosphate (R02740, EC 5.3.1.9). Catalysed by glucose-6-phosphate isomerase: A1Q1_08228.
  2-Deoxy-D-ribose 5-phosphate <=> Deoxyribose. 2-Deoxy-D-ribose 5-phosphate + ADP <=> Deoxyribose + ATP (R02750, EC 2.7.1.15). Catalysed by ribokinase: A1Q1_02272.
  XTP <=> Xanthosine 5'-phosphate. XTP + H2O <=> Xanthosine 5'-phosphate + Diphosphate (R02720, EC 3.6.1.66). Catalysed by XTP/dITP diphosphohydrolase: A1Q1_00822.
  5-Hydroxyindoleacetaldehyde <=> Serotonin. Serotonin + H2O + Oxygen <=> 5-Hydroxyindoleacetaldehyde + Ammonia + Hydrogen peroxide (R02908, EC 1.4.3.4). Catalysed by monoamine oxidase: A1Q1_06317.
  Pantetheine <=> Pantetheine 4'-phosphate. ATP + Pantetheine <=> ADP + Pantetheine 4'-phosphate (R02971, EC 2.7.1.33). Catalysed by type II pantothenate kinase: A1Q1_01029.
  Leukotriene B4 <=> Leukotriene A4. Leukotriene A4 + H2O <=> Leukotriene B4 (R03057, EC 3.3.2.6). Catalysed by leukotriene-A4 hydrolase: A1Q1_07043.
  O-Acetyl-L-homoserine <=> L-Cystathionine. O-Acetyl-L-homoserine + L-Cysteine <=> L-Cystathionine + Acetate (R03217, EC 2.5.1.48). Catalysed by cystathionine gamma-synthase: A1Q1_00652.
  4-Trimethylammoniobutanal <=> 4-Trimethylammoniobutanoate. 4-Trimethylammoniobutanal + NAD+ + H2O <=> 4-Trimethylammoniobutanoate + NADH + H+ (R03283, EC 1.2.1.3). Catalysed by aldehyde dehydrogenase (NAD+): A1Q1_00150, A1Q1_02261, A1Q1_02790, A1Q1_04064, A1Q1_04200, A1Q1_04835, A1Q1_05461; aldehyde dehydrogenase family 7 member A1: A1Q1_08027.
  4-Trimethylammoniobutanoate <=> Carnitine. 4-Trimethylammoniobutanoate + 2-Oxoglutarate + Oxygen <=> Carnitine + Succinate + CO2 (R02397, EC 1.14.11.1). Catalysed by gamma-butyrobetaine dioxygenase: A1Q1_00176.
  Pseudouridine <=> Pseudouridine 5'-phosphate. ATP + Pseudouridine <=> ADP + Pseudouridine 5'-phosphate (R03315, EC 2.7.1.83). Catalysed by pseudouridylate synthase / pseudouridine kinase: A1Q1_03828.
  N6,N6,N6-Trimethyl-L-lysine <=> (3S)-3-Hydroxy-N6,N6,N6-trimethyl-L-lysine. N6,N6,N6-Trimethyl-L-lysine + 2-Oxoglutarate + Oxygen <=> (3S)-3-Hydroxy-N6,N6,N6-trimethyl-L-lysine + Succinate + CO2 (R03451, EC 1.14.11.8). Catalysed by trimethyllysine dioxygenase: A1Q1_04465.
  2-Carboxy-2,5-dihydro-5-oxofuran-2-acetate <=> 2-Oxo-2,3-dihydrofuran-5-acetate. 2-Carboxy-2,5-dihydro-5-oxofuran-2-acetate <=> 2-Oxo-2,3-dihydrofuran-5-acetate + CO2 (R03470, EC 4.1.1.44). Catalysed by 4-carboxymuconolactone decarboxylase: A1Q1_02527.
  2-Hydroxyglutarate <=> 2-Oxoglutarate. 2-Hydroxyglutarate + FAD <=> 2-Oxoglutarate + FADH2 (R03534, EC 1.1.99.2). Catalysed by 2-hydroxyglutarate dehydrogenase: A1Q1_07526.
  Carbamate <=> Carbamoyl phosphate. ATP + Carbamate <=> ADP + Carbamoyl phosphate (R01395, EC 6.3.5.5). Catalysed by carbamoyl-phosphate synthase large subunit: A1Q1_01536; carbamoyl-phosphate synthase small subunit: A1Q1_03687.
  D-Allose 6-phosphate <=> D-Allulose 6-phosphate (R09030, EC 5.3.1.6). Catalysed by ribose 5-phosphate isomerase B: A1Q1_01008.
  Linoleate <=> Phosphatidylcholine. Phosphatidylcholine + H2O <=> 1-Acyl-sn-glycero-3-phosphocholine + Linoleate (R07064, EC 3.1.1.4). Catalysed by secretory phospholipase A2: A1Q1_04664.
  Glutaminyl-tRNA <=> L-Glutamine. ATP + L-Glutamine + tRNA(Gln) <=> AMP + Diphosphate + Glutaminyl-tRNA (R03652, EC 6.1.1.18). Catalysed by glutaminyl-tRNA synthetase: A1Q1_05733.
  2-Dehydro-3-deoxy-L-fuconate <=> L-Fuconate. L-Fuconate <=> 2-Dehydro-3-deoxy-L-fuconate + H2O (R03688, EC 4.2.1.68). Catalysed by L-fuconate dehydratase: A1Q1_05397.
  Aminoacetone <=> Methylglyoxal. Aminoacetone + H2O + Oxygen <=> Methylglyoxal + Ammonia + Hydrogen peroxide (R02529, EC 1.4.3.21, 1.4.3.4). Catalysed by monoamine oxidase: A1Q1_06317; primary-amine oxidase: A1Q1_03416, A1Q1_04061.
  Phylloquinone <=> Phylloquinol. Phylloquinone + NADH + H+ <=> Phylloquinol + NAD+ (R03816, EC 1.6.5.2). Catalysed by NAD(P)H dehydrogenase (quinone): A1Q1_08001.
  Tryparedoxin <=> Tryparedoxin disulfide. 2'-Deoxyribonucleoside diphosphate + Tryparedoxin disulfide + H2O <=> Ribonucleoside diphosphate + Tryparedoxin (R08363, EC 1.17.4.1). Catalysed by ribonucleoside-diphosphate reductase subunit M1: A1Q1_04362; ribonucleoside-diphosphate reductase subunit M2: A1Q1_00590, A1Q1_05526.
  Protein lysine <=> Protein N6-methyl-L-lysine. Protein lysine + S-Adenosyl-L-methionine <=> Protein N6-methyl-L-lysine + S-Adenosyl-L-homocysteine (R03875, EC 2.1.1.354, 2.1.1.355, 2.1.1.359, 2.1.1.360). Catalysed by [histone H3]-lysine4 N-trimethyltransferase ASH1L: A1Q1_02180; [histone H3]-lysine9 N-trimethyltransferase SUV39H: A1Q1_02905; [histone H3]-lysine79 N-trimethyltransferase: A1Q1_01745; [histone H3]-lysine36 N-trimethyltransferase: A1Q1_01839.
  Protein N6-methyl-L-lysine <=> Protein N6,N6-dimethyl-L-lysine. S-Adenosyl-L-methionine + Protein N6-methyl-L-lysine <=> S-Adenosyl-L-homocysteine + Protein N6,N6-dimethyl-L-lysine (R04866, EC 2.1.1.354, 2.1.1.355, 2.1.1.359, 2.1.1.360, 2.1.1.362). Catalysed by [histone H3]-lysine4 N-trimethyltransferase ASH1L: A1Q1_02180; [histone H3]-lysine9 N-trimethyltransferase SUV39H: A1Q1_02905; [histone H3]-lysine79 N-trimethyltransferase: A1Q1_01745; [histone H4]-N-methyl-L-lysine20 N-methyltransferase: A1Q1_07214; [histone H3]-lysine36 N-trimethyltransferase: A1Q1_01839.
  Protein N6,N6-dimethyl-L-lysine <=> Protein N6,N6,N6-trimethyl-L-lysine. S-Adenosyl-L-methionine + Protein N6,N6-dimethyl-L-lysine <=> S-Adenosyl-L-homocysteine + Protein N6,N6,N6-trimethyl-L-lysine (R04867, EC 2.1.1.354, 2.1.1.355, 2.1.1.359, 2.1.1.360). Catalysed by [histone H3]-lysine4 N-trimethyltransferase ASH1L: A1Q1_02180; [histone H3]-lysine9 N-trimethyltransferase SUV39H: A1Q1_02905; [histone H3]-lysine79 N-trimethyltransferase: A1Q1_01745; [histone H3]-lysine36 N-trimethyltransferase: A1Q1_01839.
  Glutaminyl-tRNA <=> L-Glutamyl-tRNA(Gln). Glutaminyl-tRNA + L-Glutamate + Orthophosphate + ADP <=> L-Glutamyl-tRNA(Gln) + L-Glutamine + ATP + H2O (R03905, EC 6.3.5.7). Catalysed by aspartyl-tRNA(Asn)/glutamyl-tRNA(Gln) amidotransferase subunit A: A1Q1_02388; aspartyl-tRNA(Asn)/glutamyl-tRNA(Gln) amidotransferase subunit B: A1Q1_07442.
  3-Hydroxyisovaleryl-CoA <=> 3-Methylcrotonyl-CoA. 3-Hydroxyisovaleryl-CoA <=> 3-Methylcrotonyl-CoA + H2O (R04137, EC 4.2.1.17). Catalysed by enoyl-CoA hydratase: A1Q1_02505.
  Globoside <=> alpha-D-Galactosyl-(1->4)-beta-D-galactosyl-(1->4)-beta-D-glucosyl-(1<->1)-ceramide. alpha-D-Galactosyl-(1->4)-beta-D-galactosyl-(1->4)-beta-D-glucosyl-(1<->1)-ceramide + N-Acetyl-D-galactosamine <=> Globoside + H2O (R04184, EC 3.2.1.52). Catalysed by hexosaminidase: A1Q1_02783.
  alpha-D-Galactosyl-(1->4)-beta-D-galactosyl-(1->4)-beta-D-glucosyl-(1<->1)-ceramide <=> Lactosylceramide. alpha-D-Galactosyl-(1->4)-beta-D-galactosyl-(1->4)-beta-D-glucosyl-(1<->1)-ceramide + H2O <=> D-Galactose + Lactosylceramide (R03618, EC 3.2.1.22). Catalysed by alpha-galactosidase: A1Q1_01390, A1Q1_08190.
  (2S,3S)-3-Hydroxy-2-methylbutanoyl-CoA <=> 2-Methylacetoacetyl-CoA. (2S,3S)-3-Hydroxy-2-methylbutanoyl-CoA + NAD+ <=> 2-Methylacetoacetyl-CoA + NADH + H+ (R04203, EC 1.1.1.35). Catalysed by 3-hydroxyacyl-CoA dehydrogenase: A1Q1_00338, A1Q1_03023, A1Q1_06701.
  (2S,3S)-3-Hydroxy-2-methylbutanoyl-CoA <=> 2-Methylbut-2-enoyl-CoA. (2S,3S)-3-Hydroxy-2-methylbutanoyl-CoA <=> 2-Methylbut-2-enoyl-CoA + H2O (R04204, EC 4.2.1.17). Catalysed by enoyl-CoA hydratase: A1Q1_02505.
  2-Methylbut-2-enoyl-CoA <=> (S)-2-Methylbutanoyl-CoA. (S)-2-Methylbutanoyl-CoA + Acceptor <=> 2-Methylbut-2-enoyl-CoA + Reduced acceptor (R03172, EC 1.3.8.5, 1.3.8.7). Catalysed by acyl-CoA dehydrogenase: A1Q1_01716, A1Q1_04929, A1Q1_06533; short-chain 2-methylacyl-CoA dehydrogenase: A1Q1_02301.
  CMP-2-aminoethylphosphonate <=> Diacylglyceryl-2-aminoethylphosphonate. CMP-2-aminoethylphosphonate + 1,2-Diacyl-sn-glycerol <=> CMP + Diacylglyceryl-2-aminoethylphosphonate (R04920, EC 2.7.8.1). Catalysed by ethanolaminephosphotransferase: A1Q1_01570.
  O-1-Alk-1-enyl-2-acyl-sn-glycero-3-phosphoethanolamine <=> 1-Alkenyl-2-acylglycerol. O-1-Alk-1-enyl-2-acyl-sn-glycero-3-phosphoethanolamine + CMP <=> 1-Alkenyl-2-acylglycerol + CDP-ethanolamine (R07384, EC 2.7.8.1). Catalysed by ethanolaminephosphotransferase: A1Q1_01570.
  O-1-Alk-1-enyl-2-acyl-sn-glycero-3-phosphoethanolamine <=> 2-Acyl-1-(1-alkenyl)-sn-glycero-3-phosphate. O-1-Alk-1-enyl-2-acyl-sn-glycero-3-phosphoethanolamine + H2O <=> 2-Acyl-1-(1-alkenyl)-sn-glycero-3-phosphate + Ethanolamine (R07385, EC 3.1.4.4). Catalysed by phospholipase D1/2: A1Q1_02371, A1Q1_03318.
  N-Acetyl-D-galactosaminyl-(N-acetylneuraminyl)-D-galactosyl-D-glucosylceramide <=> GM3. N-Acetyl-D-galactosaminyl-(N-acetylneuraminyl)-D-galactosyl-D-glucosylceramide + H2O <=> GM3 + N-Acetyl-D-galactosamine (R04586, EC 3.2.1.52). Catalysed by hexosaminidase: A1Q1_02783.
  5-Hydroxyindoleacetaldehyde <=> 5-Hydroxyindoleacetate. 5-Hydroxyindoleacetaldehyde + NAD+ + H2O <=> 5-Hydroxyindoleacetate + H+ + NADH (R04903, EC 1.2.1.3). Catalysed by aldehyde dehydrogenase (NAD+): A1Q1_00150, A1Q1_02261, A1Q1_02790, A1Q1_04064, A1Q1_04200, A1Q1_04835, A1Q1_05461; aldehyde dehydrogenase family 7 member A1: A1Q1_08027.
  5-Hydroxykynurenamine <=> 4,6-Dihydroxyquinoline. 5-Hydroxykynurenamine + H2O + Oxygen <=> 4,6-Dihydroxyquinoline + Ammonia + Hydrogen peroxide + H2O (R04908, EC 1.4.3.4). Catalysed by monoamine oxidase: A1Q1_06317.
  5-Hydroxykynurenamine <=> 5-Hydroxykynurenine. 5-Hydroxykynurenamine + CO2 <=> 5-Hydroxykynurenine (R04909, EC 4.1.1.28). Catalysed by aromatic-L-amino-acid/L-tryptophan decarboxylase: A1Q1_07845.
  Se-Methyl-L-selenocysteine <=> Methaneselenol. Se-Methyl-L-selenocysteine + H2O <=> Pyruvate + Ammonia + Methaneselenol (R09366, EC 4.4.1.1). Catalysed by cystathionine gamma-lyase: A1Q1_03879.
  L-Selenocysteine <=> L-Selenocystathionine. O-Phosphorylhomoserine + L-Selenocysteine <=> L-Selenocystathionine + Orthophosphate (R04944, EC 2.5.1.48). Catalysed by cystathionine gamma-synthase: A1Q1_00652.
  Selenohomocysteine <=> L-Selenomethionine. Selenohomocysteine + 5-Methyltetrahydropteroyltri-L-glutamate <=> L-Selenomethionine + Tetrahydropteroyltri-L-glutamate (R09365, EC 2.1.1.14). Catalysed by 5-methyltetrahydropteroyltriglutamate--homocysteine methyltransferase: A1Q1_04862.
  L-Selenomethionine <=> Methaneselenol. L-Selenomethionine + H2O <=> Methaneselenol + Ammonia + 2-Oxobutanoate (R04770, EC 4.4.1.1). Catalysed by cystathionine gamma-lyase: A1Q1_03879.
  L-Selenomethionine <=> Selenomethionyl-tRNA(Met). ATP + L-Selenomethionine + tRNA(Met) <=> AMP + Diphosphate + Selenomethionyl-tRNA(Met) (R04773, EC 6.1.1.10). Catalysed by methionyl-tRNA synthetase: A1Q1_01918, A1Q1_02487.
  L-Selenocysteine <=> L-Selenocystathionine. O-Succinyl-L-homoserine + L-Selenocysteine <=> L-Selenocystathionine + Succinate (R04946, EC 2.5.1.48). Catalysed by cystathionine gamma-synthase: A1Q1_00652.
  GA2 <=> Lactosylceramide. GA2 + H2O <=> Lactosylceramide + N-Acetyl-D-galactosamine (R03492, EC 3.2.1.52). Catalysed by hexosaminidase: A1Q1_02783.
  trans-3-Chloroacrylic acid <=> trans-3-Chloroallyl aldehyde. trans-3-Chloroallyl aldehyde + H2O <=> trans-3-Chloroacrylic acid + 2 H+ (R05237, EC 1.2.1.3). Catalysed by aldehyde dehydrogenase (NAD+): A1Q1_00150, A1Q1_02261, A1Q1_02790, A1Q1_04064, A1Q1_04200, A1Q1_04835, A1Q1_05461.
  trans-3-Chloroallyl aldehyde <=> trans-3-Chloro-2-propene-1-ol. trans-3-Chloro-2-propene-1-ol + NAD+ <=> trans-3-Chloroallyl aldehyde + NADH + H+ (R05233, EC 1.1.1.1). Catalysed by S-(hydroxymethyl)glutathione dehydrogenase / alcohol dehydrogenase: A1Q1_00023; alcohol dehydrogenase, propanol-preferring: A1Q1_03150, A1Q1_06331, A1Q1_08232.
  cis-3-Chloroacrylic acid <=> cis-3-Chloroallyl aldehyde. cis-3-Chloroallyl aldehyde + H2O <=> cis-3-Chloroacrylic acid + 2 H+ (R05238, EC 1.2.1.3). Catalysed by aldehyde dehydrogenase (NAD+): A1Q1_00150, A1Q1_02261, A1Q1_02790, A1Q1_04064, A1Q1_04200, A1Q1_04835, A1Q1_05461.
  cis-3-Chloroallyl aldehyde <=> cis-3-Chloro-2-propene-1-ol. cis-3-Chloro-2-propene-1-ol + NAD+ <=> cis-3-Chloroallyl aldehyde + NADH + H+ (R05234, EC 1.1.1.1). Catalysed by S-(hydroxymethyl)glutathione dehydrogenase / alcohol dehydrogenase: A1Q1_00023; alcohol dehydrogenase, propanol-preferring: A1Q1_03150, A1Q1_06331, A1Q1_08232.
  Chloroacetic acid <=> Chloroacetaldehyde. Chloroacetaldehyde + NAD+ + H2O <=> Chloroacetic acid + NADH + H+ (R05286, EC 1.2.1.3). Catalysed by aldehyde dehydrogenase (NAD+): A1Q1_00150, A1Q1_02261, A1Q1_02790, A1Q1_04064, A1Q1_04200, A1Q1_04835, A1Q1_05461.
  Chloroacetic acid <=> Glycolate. Chloroacetic acid + H2O <=> Glycolate + Hydrochloric acid (R05287, EC 3.8.1.2). Catalysed by 2-haloacid dehalogenase: A1Q1_03099.
  1-Phosphatidyl-1D-myo-inositol 3,5-bisphosphate <=> 1-Phosphatidyl-1D-myo-inositol 3-phosphate. ATP + 1-Phosphatidyl-1D-myo-inositol 3-phosphate <=> ADP + 1-Phosphatidyl-1D-myo-inositol 3,5-bisphosphate (R05802, EC 2.7.1.150). Catalysed by 1-phosphatidylinositol-3-phosphate 5-kinase: A1Q1_02047.
  L-Allothreonine <=> Glycine. L-Allothreonine <=> Glycine + Acetaldehyde (R06171, EC 4.1.2.48). Catalysed by threonine aldolase: A1Q1_00050, A1Q1_05253.
  D-Arabitol <=> D-Ribulose. D-Arabitol + NAD+ <=> D-Ribulose + NADH + H+ (R07134, EC 1.1.1.250). Catalysed by D-arabinitol 2-dehydrogenase: A1Q1_06193.
  D-Arabitol <=> D-Xylulose. D-Arabitol + NADP+ <=> D-Xylulose + NADPH + H+ (R07143, EC 1.1.1.287). Catalysed by D-arabinitol dehydrogenase (NADP+): A1Q1_00927.
  D-Arabitol <=> D-Ribulose. D-Arabitol + NADP+ <=> D-Ribulose + NADPH + H+ (R07144, EC 1.1.1.287). Catalysed by D-arabinitol dehydrogenase (NADP+): A1Q1_00927.
  D-Sorbitol <=> L-Sorbose. D-Sorbitol + NADP+ <=> L-Sorbose + NADPH + H+ (R07346, EC 1.1.1.289). Catalysed by sorbose reductase: A1Q1_05496.
  1-(1-Alkenyl)-sn-glycero-3-phosphoethanolamine <=> O-1-Alk-1-enyl-2-acyl-sn-glycero-3-phosphoethanolamine. O-1-Alk-1-enyl-2-acyl-sn-glycero-3-phosphoethanolamine + H2O <=> 1-(1-Alkenyl)-sn-glycero-3-phosphoethanolamine + Carboxylate (R07379, EC 3.1.1.4). Catalysed by secretory phospholipase A2: A1Q1_04664.
  (R)-Lipoate <=> Lipoyl-AMP. ATP + (R)-Lipoate <=> Diphosphate + Lipoyl-AMP (R07770, EC 6.3.1.20). Catalysed by lipoate---protein ligase: A1Q1_07907.
  4-Fluorocatechol <=> 3-Fluoro-cis,cis-muconate. 4-Fluorocatechol + Oxygen <=> 3-Fluoro-cis,cis-muconate (R08115, EC 1.13.11.1). Catalysed by catechol 1,2-dioxygenase: A1Q1_06756.
  Phosphatidylinositol-3,4,5-trisphosphate <=> 1-Phosphatidyl-1D-myo-inositol 3,4-bisphosphate. Phosphatidylinositol-3,4,5-trisphosphate + H2O <=> 1-Phosphatidyl-1D-myo-inositol 3,4-bisphosphate + Orthophosphate (R09827, EC 3.1.3.36). Catalysed by inositol polyphosphate 5-phosphatase INPP5B/F: A1Q1_03801; synaptojanin: A1Q1_04449.
  Leukotriene C4 <=> Leukotriene D4. Leukotriene C4 + H2O <=> Leukotriene D4 + L-Glutamate (R09875, EC 3.4.19.14). Catalysed by gamma-glutamyltranspeptidase / glutathione hydrolase / leukotriene-C4 hydrolase: A1Q1_03434, A1Q1_04081, A1Q1_04082, A1Q1_06682.
  Linamarin <=> Acetone cyanohydrin. Linamarin + H2O <=> Acetone cyanohydrin + beta-D-Glucose (R10040, EC 3.2.1.21). Catalysed by beta-glucosidase: A1Q1_05376; beta-glucosidase: A1Q1_01358, A1Q1_02185, A1Q1_02499.
  2-Aminoethylphosphonate <=> (2-Amino-1-hydroxyethyl)phosphonate. 2-Aminoethylphosphonate + 2-Oxoglutarate + Oxygen <=> (2-Amino-1-hydroxyethyl)phosphonate + Succinate + CO2 (R10724, EC 1.14.11.46). Catalysed by 2-aminoethylphosphonate dioxygenase: A1Q1_05374.
  L-Rhamnose <=> L-Rhamnono-1,4-lactone. L-Rhamnose + NADP+ <=> L-Rhamnono-1,4-lactone + NADPH + H+ (R10788, EC 1.1.1.377, 1.1.1.378). Catalysed by L-rhamnose 1-dehydrogenase: A1Q1_01844.
  Very-long-chain (3R)-3-hydroxyacyl-CoA <=> Very-long-chain 3-oxoacyl-CoA. Very-long-chain (3R)-3-hydroxyacyl-CoA + NADP+ <=> Very-long-chain 3-oxoacyl-CoA + NADPH + H+ (R10826, EC 1.1.1.330). Catalysed by 17beta-estradiol 17-dehydrogenase / very-long-chain 3-oxoacyl-CoA reductase: A1Q1_07306.
  L-Allothreonine <=> L-2-Amino-3-oxobutanoic acid. L-Allothreonine + NADP+ <=> L-2-Amino-3-oxobutanoic acid + NADPH + H+ (R10851, EC 1.1.1.381). Catalysed by 3-hydroxy acid dehydrogenase / malonic semialdehyde reductase: A1Q1_03909.
  1-Phosphatidyl-1D-myo-inositol 3,5-bisphosphate <=> 1-Phosphatidyl-1D-myo-inositol 5-phosphate. 1-Phosphatidyl-1D-myo-inositol 3,5-bisphosphate + H2O <=> 1-Phosphatidyl-1D-myo-inositol 5-phosphate + Orthophosphate (R10928, EC 3.1.3.95). Catalysed by myotubularin-related protein 6/7/8: A1Q1_06972.
  (S)-2-Aminobutanoate <=> 2-Oxobutanoate. (S)-2-Aminobutanoate + 2-Oxoglutarate <=> 2-Oxobutanoate + L-Glutamate (R10991, EC 2.6.1.42). Catalysed by branched-chain amino acid aminotransferase: A1Q1_03407, A1Q1_05690.
  (S)-2-Aminobutanoate <=> gamma-L-Glutamyl-L-2-aminobutyrate. ATP + L-Glutamate + (S)-2-Aminobutanoate <=> ADP + Orthophosphate + gamma-L-Glutamyl-L-2-aminobutyrate (R10993, EC 6.3.2.2). Catalysed by glutamate---cysteine ligase catalytic subunit: A1Q1_00143.
  gamma-L-Glutamyl-L-2-aminobutyrate <=> Ophthalmate. ATP + gamma-L-Glutamyl-L-2-aminobutyrate + Glycine <=> ADP + Orthophosphate + Ophthalmate (R10994, EC 6.3.2.3). Catalysed by glutathione synthase: A1Q1_06556.
  L-Rhamnose <=> L-Rhamnono-1,4-lactone. L-Rhamnose + NAD+ <=> L-Rhamnono-1,4-lactone + NADH + H+ (R10995, EC 1.1.1.378). Catalysed by L-rhamnose 1-dehydrogenase: A1Q1_01844.
  (R)-Lipoate <=> Enzyme N6-(lipoyl)lysine. ATP + (R)-Lipoate + [Lipoyl-carrier protein]-L-lysine <=> Protein N6-(lipoyl)lysine + AMP + Diphosphate (R11143, EC 6.3.1.20). Catalysed by lipoate---protein ligase: A1Q1_07907.
  (R)-Lipoate <=> Lipoylprotein. ATP + (R)-Lipoate + Glycine cleavage system H <=> Lipoylprotein + AMP + Diphosphate (R12433, EC 6.3.1.20). Catalysed by lipoate---protein ligase: A1Q1_07907.
  Dihydrolipoate <=> Dihydrolipoyl-AMP. ATP + Dihydrolipoate <=> Dihydrolipoyl-AMP + Diphosphate (R12434). Catalysed by lipoate---protein ligase: A1Q1_07907.
  C22972 <=> C22966 + Hexadecanoic acid. C22972 + H2O <=> C22966 + Hexadecanoic acid (R12687, EC 3.-.-.-). Catalysed by GPI inositol-deacylase: A1Q1_04459.
  C22966 <=> C22967. C22966 + H2O <=> C22967 + Unsaturated fatty acid (R13395, EC 3.1.1.-). Catalysed by post-GPI attachment to proteins factor 3: A1Q1_02877.
  Daidzin <=> Daidzein. Daidzin + H2O <=> Daidzein + beta-D-Glucose (R13051, EC 3.2.1.21). Catalysed by beta-glucosidase: A1Q1_01358, A1Q1_02185, A1Q1_02499.

Other genes on the map:
  A1Q1_01906: ubiquinol-cytochrome c reductase iron-sulfur subunit, precursor [K00411; EC 7.1.1.8]
  A1Q1_04426: electron transporter, transferring electrons within CoQH2-cytochrome c reductase complex [K00413]
  A1Q1_02061: peptidase M16 [K00415]
  A1Q1_05106: hypothetical protein [K00417]
  A1Q1_02934: hypothetical protein [K00418]
  A1Q1_08268: hypothetical protein [K00420]
  A1Q1_06534: delta-9 fatty acid desaturase [K00507; EC 1.14.19.1]
  A1Q1_03402: plasma membrane H(+)-ATPase 1 [K01535; EC 7.1.2.1]
  A1Q1_07691: hypothetical protein [K01549]
  A1Q1_07471: ATP synthase [K02127]
  A1Q1_00313: ATP synthase alpha chain, precursor [K02132]
  A1Q1_05090: hypothetical protein [K02133; EC 7.1.2.2]
  A1Q1_04258: hypothetical protein [K02134]
  A1Q1_05217: ATP synthase gamma chain, precursor [K02136]
  A1Q1_08008: subunit d of the stator stalk of F1F0 ATP synthase required for ATP synthesis, Atp7p [K02138]
  A1Q1_05987: F1F0-ATPsyn F [K02139]
  A1Q1_06185: hypothetical protein [K02140]
  A1Q1_08250: hypothetical protein [K02141]
  A1Q1_01010: hypothetical protein [K02144]
  A1Q1_03876: vacuolar membrane ATPase subunit a [K02145; EC 7.1.2.2]
  A1Q1_02314: vacuolar ATP synthase subunit d [K02146]
  A1Q1_06232: vacuolar ATP synthase [K02147]
  A1Q1_03911: hypothetical protein [K02148]
  A1Q1_07299: vacuolar ATP synthase subunit d [K02149]
  A1Q1_05013: vacuolar ATP synthase subunit e [K02150]
  A1Q1_04637: hypothetical protein [K02151]
  A1Q1_05935: hypothetical protein [K02152]
  A1Q1_02045: vacuolar (H+)-ATPase subunit [K02154]
  A1Q1_03460: hypothetical protein [K02155]
  A1Q1_06865: aerobic respiration-related protein [K02258]
  A1Q1_04280: hypothetical protein [K02260]
  A1Q1_03468: cytochrome c oxidase subunit V [K02263]
  A1Q1_00810: cytochrome-c oxidase chain VI precursor [K02264]
  A1Q1_05675: cytochrome c oxidase polypeptide iv, precursor [K02265]
  A1Q1_06213: cytochrome C oxidase subunit [K02266]
  A1Q1_07131: hypothetical protein [K02267]
  A1Q1_06971: hypothetical protein [K02272]
  A1Q1_00698: glucosamine-6-phosphate isomerase [K02564; EC 3.5.99.6]
  A1Q1_03040: hypothetical protein [K03372; EC 2.3.1.-]
  A1Q1_04897: hydrogen-transporting ATPase [K03661]
  A1Q1_00219: 64 kDa NADH dehydrogenase [K03885; EC 1.6.5.9]
  A1Q1_08274: NDE1, external NADH dehydrogenase [K03885; EC 1.6.5.9]
  A1Q1_00992: hypothetical protein [K03937]
  A1Q1_01936: hypothetical protein [K03938]
  A1Q1_00673: hypothetical protein [K03939]
  A1Q1_00126: NADH dehydrogenase 10.5K chain [K03946]
  A1Q1_07241: hypothetical protein [K03948]
  A1Q1_02269: hypothetical protein [K03949]
  A1Q1_04220: hypothetical protein [K03950]
  A1Q1_04278: hypothetical protein [K03952]
  A1Q1_03878: NADH dehydrogenase (ubiquinone) [K03953]
  A1Q1_02307: hypothetical protein [K03955]
  A1Q1_06175: hypothetical protein [K03964]
  A1Q1_01901: hypothetical protein [K03965]
  A1Q1_07327: GPI-anchor transamidase [K05289]
  A1Q1_04473: GPI-anchor transamidase [K05290]
  A1Q1_01824: hypothetical protein [K05291]
  A1Q1_06851: hypothetical protein [K05292]
  A1Q1_02611: hypothetical protein [K05535; EC 2.4.1.-]
  A1Q1_06675: hypothetical protein [K05535; EC 2.4.1.-]
  A1Q1_07959: hypothetical protein [K05535; EC 2.4.1.-]
  A1Q1_06889: electron carrier [K08738]
  A1Q1_01239: delta-12 fatty acid desaturase [K10256; EC 1.14.19.6, 1.14.19.22]
  A1Q1_06326: delta-12 fatty acid desaturase [K10256; EC 1.14.19.6, 1.14.19.22]
  A1Q1_04413: hypothetical protein [K11352]
  A1Q1_06311: hypothetical protein [K11353]
  A1Q1_02925: 6-phosphofructo-2-kinase/fructose-2, 6-bisphosphatase bifunctional enzyme [K19029; EC 2.7.1.105, 3.1.3.46]
  A1Q1_06900: hypothetical protein [K19030; EC 2.7.1.105, 3.1.3.46]
  A1Q1_07542: isopenicillin N acyltransferase [K19200]
  A1Q1_07128: glycerol transporter [K25162]
  A1Q1_08271: hypothetical protein [K27881]

Name of this pathway: Metabolic pathways - Trichosporon asahii var. asahii
KEGG pathway tasa01100

Modules complete in this genome:
  Valine/isoleucine biosynthesis, pyruvate => valine / 2-oxobutanoate => isoleucine (M00019)
  Shikimate pathway, phosphoenolpyruvate + erythrose-4P => chorismate (M00022)
  Tryptophan biosynthesis, chorismate => tryptophan (M00023)
  Tyrosine biosynthesis, chorismate => HPP => tyrosine (M00025)
  GABA (gamma-Aminobutyrate) shunt (M00027)
  C10-C20 isoprenoid biosynthesis, non-plant eukaryotes (M00367)
  Histidine biosynthesis, PRPP => histidine (M00026)
  Ornithine biosynthesis, glutamate => ornithine (M00028)
  Lysine biosynthesis, AAA pathway, 2-oxoglutarate => 2-aminoadipate => lysine (M00030)
  Ubiquinone biosynthesis, eukaryotes, 4-hydroxybenzoate + polyprenyl-PP => ubiquinone (M00128)
  Adenine ribonucleotide biosynthesis, IMP => ADP,ATP (M00049)
  Guanine ribonucleotide biosynthesis, IMP => GDP,GTP (M00050)
  Pyrimidine ribonucleotide biosynthesis, UMP => UDP/UTP,CDP/CTP (M00052)
  Polyamine biosynthesis, arginine => ornithine => putrescine (M00134)
  Deoxyribonucleotide biosynthesis, ADP/GDP/CDP/UDP => dATP/dGTP/dCTP/dUTP (M00053)
  beta-Oxidation, acyl-CoA synthesis (M00086)
  C1-unit interconversion, eukaryotes (M00141)
  Cysteine biosynthesis, homocysteine + serine => cysteine (M00338)
  NADH dehydrogenase (ubiquinone) Fe-S protein/flavoprotein complex, mitochondria (M00143)
  Succinate dehydrogenase (ubiquinone) (M00148)
  Citrate cycle, first carbon oxidation, oxaloacetate => 2-oxoglutarate (M00010)
  Citrate cycle, second carbon oxidation, 2-oxoglutarate => oxaloacetate (M00011)
  Glyoxylate cycle (M00012)
  Glycolysis, core module involving three-carbon compounds (M00002)
  Gluconeogenesis, oxaloacetate => fructose-6P (M00003)
  Pentose phosphate pathway (Pentose phosphate cycle) (M00004)
  PRPP biosynthesis, ribose-5P => PRPP (M00005)
  Lysine biosynthesis, 2-oxoglutarate => 2-oxoadipate (M00433)
  Pentose phosphate pathway, oxidative phase, glucose-6P => ribulose-5P (M00006)
  Glycolysis (Embden-Meyerhof pathway), glucose => pyruvate (M00001)
  Pentose phosphate pathway, non-oxidative phase, fructose-6P => ribose-5P (M00007)
  Citrate cycle (TCA cycle, Krebs cycle) (M00009)
  Ergocalciferol biosynthesis, FPP => ergosterol/ergocalciferol (M00102)
  Acylglycerol degradation (M00098)
  Sphingosine biosynthesis (M00099)
  Sphingosine degradation (M00100)
  Assimilatory sulfate reduction, sulfate => H2S (M00176)
  UDP-Glc biosynthesis, Glc => UDP-Glc (M00549)
  Glycine cleavage system (M00621)
  Galactose degradation, Leloir pathway, galactose => alpha-D-glucose-1P (M00632)
  UDP-Gal biosynthesis, Gal => UDP-Gal (M00554)
  Isoleucine biosynthesis, threonine => 2-oxobutanoate => isoleucine (M00570)
  Fatty acid biosynthesis, initiation (M00082)
  Fatty acid biosynthesis, elongation (M00083)
  beta-Oxidation (M00087)
  Phosphatidylcholine (PC) biosynthesis, PE => PC (M00091)
  Phosphatidylethanolamine (PE) biosynthesis, PA => PS => PE (M00093)
  Ceramide biosynthesis (M00094)
  Heme biosynthesis, animals and fungi, glycine => heme (M00868)
  Arginine biosynthesis, ornithine => arginine (M00844)
  Glycogen degradation, glycogen => glucose-6P (M00855)
  Glycogen biosynthesis, glucose-1P => glycogen/starch (M00854)
  Pyrimidine deoxyribonucleotide biosynthesis, UDP => dTTP (M00938)
  Proline degradation, proline => glutamate (M00970)
  Pyridoxal phosphate biosynthesis, R5P + glyceraldehyde-3P + glutamine => pyridoxal-P (M00916)
  GDP-Man biosynthesis, Man => GDP-Man (M01015)
  GDP-Man biosynthesis, Fru-6P => GDP-Man (M01000)

Related pathways:
  Glycolysis / Gluconeogenesis; Citrate cycle (TCA cycle); Pentose phosphate pathway; Pentose and glucuronate interconversions; Fructose and mannose metabolism; Galactose metabolism; Ascorbate and aldarate metabolism; Fatty acid biosynthesis; Fatty acid elongation; Fatty acid degradation; Steroid biosynthesis; Ubiquinone and other terpenoid-quinone biosynthesis; Oxidative phosphorylation; Arginine biosynthesis; Purine metabolism; Pyrimidine metabolism; Alanine, aspartate and glutamate metabolism; Glycine, serine and threonine metabolism; Monobactam biosynthesis; Cysteine and methionine metabolism; Valine, leucine and isoleucine degradation; Valine, leucine and isoleucine biosynthesis; Lysine biosynthesis; Lysine degradation; Penicillin and cephalosporin biosynthesis; Arginine and proline metabolism; Carbapenem biosynthesis; Histidine metabolism; Tyrosine metabolism; Phenylalanine metabolism; Tryptophan metabolism; Phenylalanine, tyrosine and tryptophan biosynthesis; beta-Alanine metabolism; Taurine and hypotaurine metabolism; Phosphonate and phosphinate metabolism; Selenocompound metabolism; Cyanoamino acid metabolism; D-Amino acid metabolism; Glutathione metabolism; Starch and sucrose metabolism; N-Glycan biosynthesis; Other glycan degradation; Various types of N-glycan biosynthesis; Other types of O-glycan biosynthesis; Mannose type O-glycan biosynthesis; Amino sugar and nucleotide sugar metabolism; Glycosaminoglycan degradation; Glycerolipid metabolism; Inositol phosphate metabolism; Glycosylphosphatidylinositol (GPI)-anchor biosynthesis; Glycerophospholipid metabolism; Ether lipid metabolism; Arachidonic acid metabolism; alpha-Linolenic acid metabolism; Sphingolipid metabolism; Glycosphingolipid biosynthesis - globo and isoglobo series; Glycosphingolipid biosynthesis - ganglio series; Pyruvate metabolism; Glyoxylate and dicarboxylate metabolism; Propanoate metabolism; Butanoate metabolism; One carbon pool by folate; Methane metabolism; Carbon fixation by Calvin cycle; Thiamine metabolism; Riboflavin metabolism; Vitamin B6 metabolism; Nicotinate and nicotinamide metabolism; Pantothenate and CoA biosynthesis; Biotin metabolism; Lipoic acid metabolism; Folate biosynthesis; Atrazine degradation; Porphyrin metabolism; Terpenoid backbone biosynthesis; Sesquiterpenoid and triterpenoid biosynthesis; Nitrogen metabolism; Sulfur metabolism; Biosynthesis of various plant secondary metabolites; Biosynthesis of unsaturated fatty acids
